phaeogem Ectocarpus sp3 FEMALE: NADH repair
Organism: Ectocarpus
4 reactions and 3 genes.

reaction | equation | compartment | EC | gene rule | PMID
RXN-12753 | NADH + H2O => (S)-NADHX | cytosol | - | - | -
(6S)-beta-6-Hydroxy-1,4,5,6-tetrahydronicotinamide-adenine- | ATP + (S)-NADHX => H+ + phosphate + NADH + ADP | cytosol | - | Ecto_sp3_F_contig16352_4283_1 | -
RXN-12754 | NADH + H2O => (R)-NADHX | cytosol | - | - | -
(6R)-6beta-hydroxy-1,4,5,6-tetrahydronicotinamide-adenine-dinucleotide 6-epimerase | (R)-NADHX => (S)-NADHX | cytosol | - | (Ecto_sp3_F_contig30413_8943_1) or (Ecto_sp3_F_contig22647_6843_1) | -